Staphylococcus aureus subsp. aureus USA300_TCH1516_GCF_000017085.1.seed (wupeng1998/PEAR), a genome-scale metabolic model of Staphylococcus aureus subsp. aureus USA300: subsystems with one or two reactions
The model file names no subsystems; reactions are grouped by the subsystem or pathway that their identifiers have in BiGG, VMH, KEGG or MetaCyc, so a group may be only a fragment of its pathway.

- H2O + Isochorismate => Pyruvate + 2,3-Dihydroxy-2,3-dihydrobenzoate in the cytosol. Isochorismate pyruvate-hydrolase (EC 3.3.2.1), encoded by WP_000088195.1.
Subsystem: Biosynthesis of siderophore group nonribosomal peptides

- H2O + Maltose => 2 D-Glucose in the cytosol. maltose glucohydrolase (EC 3.2.1.20), encoded by WP_001041911.1.
- H2O + Trehalose 6-phosphate <=> D-Glucose + D-glucose-6-phosphate in the cytosol. alpha,alpha-Trehalose-6-phosphate phosphoglucohydrolase (EC 3.2.1.122, 3.2.1.93), encoded by WP_000031515.1.
Subsystem: Starch and sucrose metabolism

- L-Lysine + H+ => CO2 + Cadaverine in the cytosol. L-lysine carboxy-lyase (cadaverine-forming) (EC 4.1.1.18), encoded by WP_000812827.1.
- 2-Oxo-6-aminocaproate => H2O + H+ + delta1-Piperideine-2-carboxylate in the cytosol. 6-Amino-2-oxohexanoate cyclation, no gene assigned.
Subsystem: Lysine degradation

- S-Ribosylhomocysteine => Homocysteine + 4-5-dihydroxy-2-3-pentanedione in the cytosol. S-ribosylhomocysteine lyase (EC 4.4.1.21), encoded by WP_000164421.1.
Subsystem: S-adenosyl-L-methionine cycle I

- Glycerol-3-phosphate + Ubiquinone-8 => Glycerone-phosphate + Ubiquinol-8 in the cytosol. sn-glycerol 3-phosphate:ubiquinone-8 oxidoreductase (EC 1.1.5.3, 1.1.99.5), encoded by WP_001218596.1.
- Glycerol-3-phosphate + 2-Demethylmenaquinone 8 => Glycerone-phosphate + 2-Demethylmenaquinol 8 in the cytosol. anaerobic glycerol-3-phosphate dehydrogenase (EC 1.1.5.3, 1.1.99.5), encoded by WP_001218596.1.
Subsystem: glycerol-3-phosphate to cytochrome bo oxidase electron transfer

- H2O + PPi => 2 Phosphate + H+ in the cytosol. diphosphate phosphohydrolase (EC 3.6.1.1), encoded by WP_001140871.1.
Subsystem: (aminomethyl)phosphonate degradation

- ATP + Acetate <=> ADP + Acetylphosphate in the cytosol. ATP:acetate phosphotransferase (EC 2.7.2.1, 2.7.2.15), encoded by WP_000040069.1.
- Phosphate + Acetyl-CoA <=> CoA + Acetylphosphate in the cytosol. acetyl-CoA:phosphate acetyltransferase (EC 2.3.1.8), encoded by WP_000774281.1.
Subsystem: Taurine and hypotaurine metabolism

- Acetyl-CoA + Spermidine => CoA + H+ + N1-Acetylspermidine in the cytosol. Spermidine acetyltransferase (EC 2.3.1.57), encoded by WP_000776433.1.
Subsystem: spermine and spermidine degradation I

- H2O + Inositol 1-phosphate => Phosphate + L-Inositol in the cytosol. 1D-myo-Inositol 1-phosphate phosphohydrolase (EC 3.1.3.25), encoded by WP_001240311.1.
- H2O + Inositol 4-phosphate => Phosphate + L-Inositol in the cytosol. 1D-myo-Inositol 4-phosphate phosphohydrolase (EC 3.1.3.25), encoded by WP_001240311.1.
Subsystem: Inositol phosphate metabolism

- UDP-N-acetyl-D-mannosamine + Undecaprenyl diphospho N-acetyl-glucosamine <=> UDP + N-Acetyl-beta-D-mannosaminyl-1,4-N-acetyl-D- glucosaminyldiphosphoundecaprenol in the cytosol. UDP-N-acetyl-D-mannosamine:N-acetyl-beta-D-glucosaminyldiphosphoundecaprenol beta-1,4-N-acetylmannosaminyltransferase (EC 2.4.1.187), encoded by WP_000215388.1.
Subsystem: poly(ribitol phosphate) wall teichoic acid biosynthesis I (B. subtilis)

- L-Glutamate + L-3-Cyanoalanine <=> H2O + gamma-Glutamyl-beta-cyanoalanine in the cytosol. (5-Glutamyl)-peptide:amino-acid 5-glutamyltransferase (EC 2.3.2.2), encoded by WP_000236397.1.
Subsystem: Cyanoamino acid metabolism

- Pyruvate + L-Aspartate4-semialdehyde => 2 H2O + H+ + Dihydrodipicolinate in the cytosol. L-Aspartate-4-semialdehyde hydro-lyase (adding pyruvate and cyclizing) (EC 4.2.1.52), encoded by WP_000149257.1.
Subsystem: L-lysine biosynthesis I

- Glycerol [cytosol] <=> Glycerol [extracellular]. glycerol transport in/out via diffusion reversible, encoded by WP_001103743.1.
Subsystem: glycerol degradation I

- H2O + Benzamide => NH3 + Benzoate in the cytosol. Acylamide aminohydrolase (EC 3.5.1.4), encoded by WP_000867960.1.
- H2O + 4-Nitrophenyl phosphate => Phosphate + PNP in the cytosol. 4-Nitrophenyl phosphate phosphohydrolase (EC 3.1.3.1, 3.1.3.2, 3.1.3.41), encoded by WP_000953744.1.
Subsystem: Aminobenzoate degradation

- H2O + Acetyl-CoA + Acetoacetyl-CoA => CoA + H+ + HMG-CoA in the cytosol. acetyl-CoA:acetoacetyl-CoA C-acetyltransferase (thioester-hydrolysing, carboxymethyl-forming) (EC 2.3.3.10, 4.1.3.5), encoded by WP_000151982.1.
Subsystem: Synthesis and degradation of ketone bodies

- UTP + Glucose-1-phosphate => PPi + UDP-glucose in the cytosol. UTP:alpha-D-glucose-1-phosphate uridylyltransferase (EC 2.7.7.9), encoded by WP_000721336.1.
- NADP + L-Lyxitol <=> NADPH + H+ + L-Arabinose in the cytosol. L-Arabitol:NADP+ 1-oxidoreductase (EC 1.1.1.21), encoded by WP_000453320.1 or WP_000931237.1.
Subsystem: Pentose and glucuronate interconversions

- D-Glucose [extracellular] + H+ [extracellular] <=> D-Glucose [cytosol] + H+ [cytosol]. D-glucose transport in via proton symport, encoded by WP_001159898.1.
Subsystem: 1,3-propanediol biosynthesis (engineered)

- NADPH + Acrylyl-CoA <=> NADP + Propionyl-CoA in the cytosol. propanoyl-CoA:NADP+ 2-oxidoreductase (EC 1.3.1.-, 1.3.1.84), encoded by WP_000573242.1.
- Fumarate + FADH2 => FAD + Succinate + H+ in the cytosol. Succinate:(acceptor) oxidoreductase (EC 1.3.99.1), encoded by WP_000079317.1.
Subsystem: Carbon fixation pathways in prokaryotes

- ATP + Lipoate => PPi + Lipoyl-AMP in the cytosol. ATP:lipoate adenylyltransferase (EC 2.7.7.63), encoded by WP_000668820.1 or WP_000280805.1.
- ATP + (R)-Lipoic acid => PPi + Lipoyl-AMP in the cytosol. ATP:lipoate adenylyltransferase (EC 2.7.7.63), encoded by WP_000668820.1 or WP_000280805.1.
Subsystem: Lipoic acid metabolism

- O2 + H2O2 => 2 H+ + 2 O2- in the cytosol. Superoxide:superoxide oxidoreductase (EC 1.15.1.1), encoded by WP_000863556.1 or WP_000874681.1 or WP_000863556.1 or WP_000874681.1.
Subsystem: superoxide radicals degradation

- L-Malate + Ubiquinone-8 => Oxaloacetate + Ubiquinol-8 in the cytosol. FAD-dependent malate dehydrogenase (EC 1.1.5.4, 1.1.99.16), encoded by WP_001130051.1 or WP_000211359.1.
Subsystem: TCA cycle VII (acetate-producers)

- NADPH + FMN + 2 H+ => NADP + FMNH2 in the cytosol. FMNH2:NADP+ oxidoreductase (EC 1.5.1.-, 1.5.1.29, 1.5.1.38), encoded by WP_001289311.1.
Subsystem: Butirosin and neomycin biosynthesis

- H2O + Inositol 3-phosphate => Phosphate + L-Inositol in the cytosol. 1D-myo-Inositol 3-phosphate phosphohydrolase (EC 3.1.3.25), encoded by WP_001240311.1.
- ATP + D-Glucose => ADP + H+ + D-glucose-6-phosphate in the cytosol. ATP:D-glucose 6-phosphotransferase (EC 2.7.1.1, 2.7.1.2), encoded by WP_000161314.1.
Subsystem: Streptomycin biosynthesis

- ATP + L-Proline + tRNA(Pro) => PPi + AMP + 2 H+ + L-Prolyl-tRNA(Pro) in the cytosol. L-Proline:tRNA(Pro) ligase (AMP-forming) (EC 6.1.1.15), encoded by WP_000814103.1.
Subsystem: Aminoacyl-tRNA biosynthesis

- Isopentenyldiphosphate + Farnesyldiphosphate => PPi + H+ + trans,trans,cis-Geranylgeranyl diphosphate in the cytosol. Farnesyl diphosphate:Isopentenyl diphosphate farnesyl cistransferase (EC 2.5.1.-), encoded by WP_000473705.1.
Subsystem: rubber biosynthesis

- Phosphoenolpyruvate + Glycerone <=> Pyruvate + Glycerone-phosphate in the cytosol. Phosphoenolpyruvate:glycerone phosphotransferase (EC 2.7.1.121), encoded by WP_000976269.1 or WP_001124167.1 or WP_001124167.1 or WP_000867203.1 or WP_000437472.1.
Subsystem: glycerol degradation V

- NAD + 6-Phospho-D-gluconate => NADH + CO2 + D-Ribulose5-phosphate in the cytosol. rxn11040 (EC 1.1.1.343, 1.1.1.44), encoded by WP_000193707.1.
Subsystem: heterolactic fermentation

- ADP [cytosol] + Phosphate [cytosol] + 4 H+ [extracellular] <=> H2O [cytosol] + ATP [cytosol] + 3 H+ [cytosol]. F(1)-ATPase (EC 3.6.3.14, 7.1.2.2), encoded by WP_000349655.1 or WP_001048816.1 or (WP_000241351.1 and WP_000511135.1 and WP_001801792.1 and WP_000157603.1 and WP_001094394.1 and WP_000974881.1) or WP_000140679.1.
Subsystem: ATP biosynthesis

- H+ + Fumarate + Acetoacetate <=> H2O + Fumarylacetoacetate in the cytosol. 4-fumarylacetoacetate fumarylhydrolase (EC 3.7.1.2), encoded by WP_000670752.1.
Subsystem: Tyrosine metabolism

- S-Adenosyl-L-methionine + UroporphyrinogenIII <=> S-Adenosyl-homocysteine + H+ + Precorrin 1 in the cytosol. S-adenosyl-L-methionine:uroporphyrinogen-III C-methyltransferase (EC 2.1.1.107), encoded by WP_000109968.1.
- S-Adenosyl-L-methionine + Precorrin 1 <=> S-Adenosyl-homocysteine + Precorrin 2 in the cytosol. S-adenosyl-L-methionine:precorrin-1 C-methyltransferase (EC 2.1.1.107), encoded by WP_000109968.1.
Subsystem: adenosylcobalamin biosynthesis II (aerobic)

- D-Lactate + Ubiquinone-8 => Pyruvate + Ubiquinol-8 in the cytosol. D-lactate dehydrogenase (EC 1.1.-.-, 1.1.2.4, 1.1.5.-), encoded by WP_000161536.1.
Subsystem: superpathway of methylglyoxal degradation

- NADH + H+ + Ubiquinone-8 => NAD + Ubiquinol-8 in the cytosol. dihydronicotinamide adenine dinucleotide-coenzyme Q reductase (EC 1.6.5.2, 1.6.5.3, 1.6.5.9), encoded by WP_000046076.1 or WP_000948279.1.
- Succinate + Ubiquinone-8 <=> Fumarate + Ubiquinol-8 in the cytosol. fumarate reductase complex (i.e. FRD, involved in anaerobic respiration, repressed in aerobic respiration) (EC 1.3.5.1, 1.3.99.1), encoded by WP_000818278.1 or WP_000079317.1 or WP_000139712.1.
Subsystem: aerobic respiration I (cytochrome c)

- Isopentenyldiphosphate + Geranylgeranyl diphosphate => PPi + H+ + pendp in the cytosol. geranylgeranyl-diphosphate:isopentenyl-diphosphate transtransferase (EC 2.5.1.81), encoded by WP_000450553.1 or WP_001096471.1.
Subsystem: ophiobolin F biosynthesis

- 3-phosphoadenylylsulfate + trdrd => Adenosine 3-5-bisphosphate + H+ + Sulfite + trdox in the cytosol. adenosine 3',5'-bisphosphate,sulfite:oxidized-thioredoxin oxidoreductase (3'-phosphoadenosine-5'-phosphosulfate -forming) (EC 1.8.4.8), encoded by WP_001065801.1 or WP_000240662.1 or WP_001018928.1.
- 3 H2O + 3 NADP + H2S <=> 3 NADPH + 3 H+ + Sulfite in the cytosol. hydrogen-sulfide:NADP+ oxidoreductase (EC 1.8.1.2, 1.8.2.2), encoded by WP_000775152.1.
Subsystem: Sulfur metabolism

- UDP-N-acetylglucosamine + Undecaprenylphosphate <=> UMP + Undecaprenyl diphospho N-acetyl-glucosamine in the cytosol. UDP-N-acetyl-D-glucosamine:undecaprenyl-phosphate N-acetyl-D-glucosamine phosphotransferase (EC 2.7.8.33), encoded by WP_000258151.1.
Subsystem: enterobacterial common antigen biosynthesis

- NADP + Hg <=> NADPH + H+ + Hg2+ in the cytosol. Hg:NADP+ oxidoreductase (EC 1.16.1.1), encoded by WP_000860581.1.
Subsystem: phenylmercury acetate degradation

- H2O + Pyruvate + Ubiquinone-8 => CO2 + Acetate + Ubiquinol-8 in the cytosol. pyruvic (cytochrome b1) dehydrogenase (EC 1.2.2.2, 1.2.5.1), encoded by WP_001062658.1.
Subsystem: pyruvate to cytochrome bo oxidase electron transfer

- ATP + CoA + ocdca => PPi + AMP + H+ + strcoa in the cytosol. acyl-coenzyme A ligase (EC 6.2.1.3), encoded by WP_001008401.1 or WP_001100835.1.
- ATP + CoA + Myristic acid => PPi + AMP + H+ + Myristoyl-CoA in the cytosol. acyl-coenzyme A ligase (EC 6.2.1.3), encoded by WP_001008401.1 or WP_001100835.1.
Subsystem: long-chain fatty acid activation

- H2O + Acrylamide => NH3 + Acrylate in the cytosol. AMID5 (EC 3.5.1.4), encoded by WP_000867960.1.
Subsystem: Styrene degradation

- S-Dihydroorotate + Ubiquinone-8 => Orotate + Ubiquinol-8 in the cytosol. (S)-dihydroorotate:quinone oxidoreductase (EC 1.3.3.1, 1.3.5.2), encoded by WP_000277415.1.
Subsystem: superpathway of histidine, purine, and pyrimidine biosynthesis

- UDP-N-acetylglucosamine + H+ + HMA => UDP-3-O-(beta-hydroxymyristoyl)-N-acetylglucosamine + ACP in the cytosol. (R)-3-Hydroxytetradecanoly-[acyl-carrier-protein]:UDP-N-acetyl-glucosamine 3-O-(3-hydroxytetradecanoyl)transferase (EC 2.3.1.129), encoded by WP_000426914.1.
Subsystem: Lipopolysaccharide biosynthesis

- ATP + Decanoate + ACP => PPi + AMP + H+ + Decanoyl-ACP in the cytosol. acyl-[acyl-carrier-protein] synthetase  (n-C10:0) (EC 6.2.1.20), encoded by WP_000426914.1.
Subsystem: 9-decynoate biosynthesis

- H2O + Indole-3-acetamide => NH3 + Indoleacetate in the cytosol. Indole-3-acetamide amidohydrolase (EC 3.5.1.4), encoded by WP_000867960.1.
- 2-Amino-3-carboxymuconate semialdehyde => H2O + Quinolinate in the cytosol. rxn02989, no gene assigned.
Subsystem: Tryptophan metabolism

- ATP + Sedoheptulose7-phosphate => ADP + H+ + Sedoheptulose 1,7-bisphosphate in the cytosol. ATP:Sedoheptulose 7-phosphate 1-phosphotransferase (EC 2.7.1.11), encoded by WP_000717561.1.
Subsystem: sedoheptulose bisphosphate bypass

- Pyruvate + H+ => CO2 + Acetaldehyde in the cytosol. pyruvate carboxy-lyase (acetaldehyde-forming) (EC 4.1.1.1), encoded by WP_000813555.1.
Subsystem: pyruvate fermentation to ethanol II

- NADP + D-glucose-6-phosphate <=> NADPH + H+ + 6-phospho-D-glucono-1-5-lactone in the cytosol. D-glucose-6-phosphate:NADP+ 1-oxidoreductase (EC 1.1.1.363, 1.1.1.49), encoded by WP_000105070.1.
Subsystem: pentose phosphate pathway (oxidative branch) I

- 2 H+ + 4-Amino-2-methyl-5-diphosphomethylpyrimidine + (2R,5Z)-4-methyl-5-[2-(phosphonatooxy)ethylidene]-2,5-dihydro-1,3-thiazole-2-carboxylate => CO2 + PPi + Thiamine phosphate in the cytosol. thiamin phosphate synthase (EC 2.5.1.3), encoded by WP_000483153.1.
Subsystem: thiamine diphosphate biosynthesis I (E. coli)

- H2O + H+ + (4-amino-2-methylpyrimidin-5-yl)methanaminium <=> NH3 + Toxopyrimidine in the cytosol. 4-amino-5-aminomethyl-2-methylpyrimidine aminohydrolase (EC 3.5.99.2), encoded by WP_000396077.1.
Subsystem: base-degraded thiamine salvage

- H+ + Molybdopterin + Mo-molybdopterin <=> H2O + bis(molybdenum cofactor) in the cytosol. rxn41683_c0, encoded by WP_000643988.1.
- 2 GTP + bis(molybdenum cofactor) <=> 2 PPi + bis(guanylyl molybdopterin) cofactor in the cytosol. rxn44539_c0 (EC 2.7.7.77), encoded by WP_000643988.1.
Subsystem: bis(guanylyl molybdenum cofactor) biosynthesis

- L-Lysine + 8-Amino-7-oxononanoate <=> 7-8-Diaminononanoate + Allysine in the cytosol. L-lysine:8-amino-7-oxononanoate aminotransferase (EC 2.6.1.105), encoded by WP_001110064.1.
Subsystem: biotin biosynthesis II

- GTP + Mo-molybdopterin <=> PPi + MGD in the cytosol. MobA (EC 2.7.7.77), encoded by WP_000643988.1.
Subsystem: guanylyl molybdenum cofactor biosynthesis

- NAD + CoA + Pyruvate => NADH + CO2 + Acetyl-CoA in the cytosol. pyruvate:NAD+ 2-oxidoreductase (CoA-acetylating) (EC 1.2.1.-, 1.2.1.M10, 1.2.4.1), encoded by WP_000260118.1 or WP_000035320.1 or WP_000068176.1 or WP_000863440.1.
Subsystem: pyruvate fermentation to acetate and lactate I

- H+ [extracellular] + Arsenite [cytosol] <=> H+ [cytosol] + Arsenite [extracellular]. arsenite:proton antiport, encoded by WP_000989121.1.
Subsystem: arsenic detoxification (yeast)

- FAD + 4,4'-Diaponeurosporene <=> FADH2 + (4E,6E,8E,10E,12E,14E,16E,18E,20E)-2,6,10,15,19,23-hexamethyltetracosa-2,4,6,8,10,12,14,16,18,20,22-undecaene in the cytosol. 4,4'-diapophytoene:FAD oxidoreductase (EC 1.3.8.2), encoded by WP_000686168.1.
Subsystem: Carotenoid biosynthesis

- H2O2 + 2-Oxo-6-aminocaproate => H2O + CO2 + 5-Aminopentanoate in the cytosol. RXN-8243, no gene assigned.
Subsystem: L-lysine degradation VII

- NADH + NH3 + H+ + Allysine => H2O + NAD + L-Lysine in the cytosol. L-Lysine:NAD+ 6-oxidoreductase (deaminating) (EC 1.4.1.18), no gene assigned.
Subsystem: Tropane, piperidine and pyridine alkaloid biosynthesis

- UDP + Trehalose 6-phosphate => UDP-glucose + D-glucose-6-phosphate in the cytosol. UDPglucose:D-glucose-6-phosphate 1-alpha-D-glucosyltransferase (EC 2.4.1.15), no gene assigned.
Subsystem: trehalose biosynthesis I

- Phosphate + Oxaloacetate => Phosphoenolpyruvate + H2CO3 in the cytosol. phosphate:oxaloacetate carboxy-lyase (phosphorylating) (EC 4.1.1.31), no gene assigned.
Subsystem: mixed acid fermentation